One subsystem of Generic genome-scale metabolic model of Homo sapiens (QuantitativeBiology/ai-hackathon-humangem), a genome-scale metabolic model of Homo sapiens: 572 reactions and 54 genes (part 2 of 3).

reaction | equation | compartment | EC | gene rule | PMID
oxidation of pravastatin to 3-hydroxy pravastatin in hepatocytes | H+ + NADPH + O2 + pravastatin → H2O + NADP+ + 3'-S-hydroxy-pravastatin | endoplasmic reticulum | 1.14.13.-, 1.14.14.94 | CYP3A4 or CYP4F2 or CYP4F3 | 9929499, 1680649, 9804052, 11192473
3HPVSitr | 3'-S-hydroxy-pravastatin [endoplasmic reticulum] ⇌ 3'-S-hydroxy-pravastatin [cytosol] | several | - | - | -
efflux of 3-S-hydroxy-pravastatin into bile | ATP [cytosol] + H2O [cytosol] + 3'-S-hydroxy-pravastatin [cytosol] → ADP [cytosol] + H+ [cytosol] + Pi [cytosol] + 3'-S-hydroxy-pravastatin [extracellular] | several | - | ABCC2 or ABCB11 or ABCG2 | 16714062, 17177112
3-hydroxy pravastatin exit into portal blood | 3'-S-hydroxy-pravastatin [cytosol] ⇌ 3'-S-hydroxy-pravastatin [extracellular] | several | - | - | 11192473
3HPVSCOAhc | ATP + CoA + 3'-S-hydroxy-pravastatin → AMP + PPi + 3'-S-hydroxy-pravastatin-CoA | cytosol | - | - | -
3HPVSCOAitm | 3'-S-hydroxy-pravastatin-CoA [mitochondria] ⇌ 3'-S-hydroxy-pravastatin-CoA [cytosol] | several | - | - | -
3HPVSCOAitx | 3'-S-hydroxy-pravastatin-CoA [cytosol] ⇌ 3'-S-hydroxy-pravastatin-CoA [peroxisome] | several | - | - | -
acyl-CoA oxidase | 2 CoA + 2 H2O + 2 NAD+ + O2 + 3'-S-hydroxy-pravastatin-CoA → 2 acetyl-CoA + 2 H+ + 2 H2O2 + 2 NADH + 3'-S-hydroxy-pravastatin-tetranor-CoA | peroxisome | 1.3.3.6, 4.2.1.17, 1.1.1.35, 2.3.1.16 | ACAA1 or EHHADH or HSD17B4 or ACOX1 | 1680649
oxidation of pravastatin to desacyl pravastatin in hepatocytes | 6 H+ + NADPH + 5 SAH + pravastatin → 2 H2O + NADP+ + 5 SAM + desacyl dehydro-pravastatin | endoplasmic reticulum | 1.14.13.- | CYP3A4 | 9929499, 1680649, 9804052, 11192474
DSPVSitr | desacyl dehydro-pravastatin [endoplasmic reticulum] ⇌ desacyl dehydro-pravastatin [cytosol] | several | - | - | -
efflux of desacyl dehydro-pravastatin into bile | ATP [cytosol] + H2O [cytosol] + desacyl dehydro-pravastatin [cytosol] → ADP [cytosol] + H+ [cytosol] + Pi [cytosol] + desacyl dehydro-pravastatin [extracellular] | several | - | ABCC2 or ABCB11 or ABCG2 | 16714062, 17177112
exit of desacyl dehydro-pravastatin into hepatic vein | desacyl dehydro-pravastatin [cytosol] ⇌ desacyl dehydro-pravastatin [extracellular] | several | - | - | 1680649, 11192473, 9804052, 16714062, 18563955
glucuronidation of pravastatin in hepatocytes | UDP-glucuronate + pravastatin → H+ + UDP + pravastatin glucuronide | endoplasmic reticulum | - | - | 1680649, 11950779
PVSGLUCitr | pravastatin glucuronide [endoplasmic reticulum] ⇌ pravastatin glucuronide [cytosol] | several | - | - | -
efflux of pravastatin glucuronide into bile | ATP [cytosol] + H2O [cytosol] + pravastatin glucuronide [cytosol] → ADP [cytosol] + H+ [cytosol] + Pi [cytosol] + pravastatin glucuronide [extracellular] | several | - | ABCC2 or ABCB11 or ABCG2 | 16714062, 17177112
exit of pravastatin glucuronide into hepatic vein | pravastatin glucuronide [cytosol] ⇌ pravastatin glucuronide [extracellular] | several | - | - | 1680649, 11192473, 9804052, 16714062, 18563955
formation of triol metabolite of pravastatin in hepatocytes | 2 H+ + 2 NADPH + 2 O2 + pravastatin → H2O2 + 2 NADP+ + triol metabolite of pravastatin | endoplasmic reticulum | 1.14.13.- | CYP3A4 | 9929499, 1680649, 9804052, 11192474
cytochrome P450 | H+ + NADPH + O2 + triol metabolite of pravastatin → 2 H2O + NADP+ + 3-keto-5,6,-dihydroxy-pravastatin | endoplasmic reticulum | 1.14.13.- | CYP3A4 | 9929499, 1680649, 9804052, 11192474
56DHPVSitr | 3-keto-5,6,-dihydroxy-pravastatin [endoplasmic reticulum] ⇌ 3-keto-5,6,-dihydroxy-pravastatin [cytosol] | several | - | - | -
efflux of 3-keto-5,6,-dihydroxy-pravastatin into bile | ATP [cytosol] + H2O [cytosol] + 3-keto-5,6,-dihydroxy-pravastatin [cytosol] → ADP [cytosol] + H+ [cytosol] + Pi [cytosol] + 3-keto-5,6,-dihydroxy-pravastatin [extracellular] | several | - | ABCC2 or ABCB11 or ABCG2 | 16714062, 17177112
exit of 3-keto-5,6,-dihydroxy-pravastatin into hepatic vein | 3-keto-5,6,-dihydroxy-pravastatin [cytosol] ⇌ 3-keto-5,6,-dihydroxy-pravastatin [extracellular] | several | - | - | 1680649, 11192473, 9804052, 16714062, 18563955
TRIPVSitr | triol metabolite of pravastatin [endoplasmic reticulum] ⇌ triol metabolite of pravastatin [cytosol] | several | - | - | -
efflux of triol metabolite of pravastatin into bile | ATP [cytosol] + H2O [cytosol] + triol metabolite of pravastatin [cytosol] → ADP [cytosol] + H+ [cytosol] + Pi [cytosol] + triol metabolite of pravastatin [extracellular] | several | - | ABCC2 or ABCB11 or ABCG2 | 16714062, 17177112
exit of triol metabolite of pravastatin into hepatic vein | triol metabolite of pravastatin [cytosol] ⇌ triol metabolite of pravastatin [extracellular] | several | - | - | 1680649, 11192473, 9804052, 16714062, 18563955
efflux of pitavastatin by BCRP from the enterocytes into lumen | ATP [cytosol] + H2O [cytosol] + pitavastatin [cytosol] → ADP [cytosol] + H+ [cytosol] + Pi [cytosol] + pitavastatin [extracellular] | several | 7.6.2.2 | ABCG2 | -
efflux of pitavastatin from enterocytes into portal blood | pitavastatin [cytosol] ⇌ pitavastatin [extracellular] | several | - | - | 17721009, 17657716, 17086094
PTVSTitr | pitavastatin [cytosol] ⇌ pitavastatin [endoplasmic reticulum] | several | - | - | -
glucuronidation of pitavastatin in hepatocytes | UDP-glucuronate + pitavastatin → UDP + pitavastatin-glucuronide | endoplasmic reticulum | 2.4.1.17 | UGT1A6 or UGT2B7 or UGT1A1 or UGT1A3 or UGT1A4 | 12519692, 15801541, 11950779
pitavastatin acyl glucuronide lactonisation | pitavastatin-glucuronide → glucuronate + pitavastatin-lactone | endoplasmic reticulum | - | - | 12519692, 15801541, 11950779
hydrolysis of latone to free acid form of pitavastatin in hepatocytes | H2O + pitavastatin-lactone → H+ + pitavastatin | endoplasmic reticulum | 3.1.1.2 | PON3 | 12519692, 15801541, 11950779
oxidation of pitavastatin to pitavastatin-M13 in hepatocytes | H+ + NADPH + O2 + pitavastatin → H2O + NADP+ + pitavastatin-M13 | endoplasmic reticulum | 1.14.13.-, 1.14.14.1 | CYP2C9 or CYP2C8 | 12519692, 10077432
PTVSTM13itr | pitavastatin-M13 [endoplasmic reticulum] ⇌ pitavastatin-M13 [cytosol] | several | - | - | -
PTVSTM13te | pitavastatin-M13 [cytosol] ⇌ pitavastatin-M13 [extracellular] | several | - | - | -
oxidation of pitavastatin to pitavastatin-M3 in hepatocytes | H+ + NADPH + O2 + pitavastatin → 2 H2O + NADP+ + pitavastatin-M3 | endoplasmic reticulum | 1.14.13.- | CYP3A4 | 12519692, 10077432
PTVSTM3itr | pitavastatin-M3 [cytosol] ⇌ pitavastatin-M3 [endoplasmic reticulum] | several | - | - | -
PTVSTLACitr | pitavastatin-lactone [endoplasmic reticulum] ⇌ pitavastatin-lactone [cytosol] | several | - | - | -
exit of pravastatin-lactone into hepatic vein | pitavastatin-lactone [cytosol] ⇌ pitavastatin-lactone [extracellular] | several | - | - | 12519692, 22356292
efflux of fluvastatin into bile for excretion into faeces | ATP [cytosol] + H2O [cytosol] + fluvastatin [cytosol] → ADP [cytosol] + H+ [cytosol] + Pi [cytosol] + fluvastatin [extracellular] | several | - | - | 16046661, 16026004, 11368292
efflux of fluvastatin from enterocytes into portal blood | fluvastatin [cytosol] ⇌ fluvastatin [extracellular] | several | - | - | 11368292
threo isomer formation of fluvastatin | fluvastatin → threo-isomer of fluvastain | cytosol | - | - | 8104114
exit of threo-isomer of fluvastain into hepatic vein for excretion in urine | threo-isomer of fluvastain [cytosol] ⇌ threo-isomer of fluvastain [extracellular] | several | - | - | 8104114, 11368292
FVSitx | fluvastatin [cytosol] ⇌ fluvastatin [peroxisome] | several | - | - | -
formation of deoxy-fluvastatin-dinor | CoA + H2O + NAD+ + fluvastatin → acetyl-CoA + H+ + H2O2 + NADH + deoxy-fluvastatin-dinor | peroxisome | 1.3.3.6, 4.2.1.17, 1.1.1.35, 2.3.1.16 | ACAA1 or EHHADH or HSD17B4 or ACOX1 | 9804052, 8104114
DEOXFVSitx | deoxy-fluvastatin-dinor [cytosol] ⇌ deoxy-fluvastatin-dinor [peroxisome] | several | - | - | -
FVSCOAhc | ATP + CoA + fluvastatin → AMP + PPi + fluvastatin-CoA form | cytosol | - | - | -
FVSCOAitx | fluvastatin-CoA form [cytosol] ⇌ fluvastatin-CoA form [peroxisome] | several | - | - | -
acyl-CoA oxidase (fluvastatin-CoA form) | 4 CoA + 2 FAD + 2 H2O + 4 NAD+ + NADPH + fluvastatin-CoA form → 4 acetyl-CoA + 2 FADH2 + 3 H+ + 4 NADH + NADP+ + des-isoproylpropionic-acid-fluvastatin-CoA | peroxisome | 1.3.3.6, 4.2.1.17, 1.1.1.35, 2.3.1.16, 1.14.13.- | ACAA1 or EHHADH or HSD17B4 or CYP2C9 or ACOX1 | 9804052, 8104114
PROFVSCOAitx | des-isoproylpropionic-acid-fluvastatin-CoA [peroxisome] ⇌ des-isoproylpropionic-acid-fluvastatin-CoA [cytosol] | several | - | - | -
SAM to SAH conversion | H2O + 2 SAM + des-isoproylpropionic-acid-fluvastatin-CoA → CoA + 3 H+ + 2 SAH + des-isoproylpropionic-acid-fluvastatin | cytosol | - | - | 9804052, 8104114
exit of des-isoproylpropionic-acid-fluvastatin into hepatic vein | des-isoproylpropionic-acid-fluvastatin [cytosol] ⇌ des-isoproylpropionic-acid-fluvastatin [extracellular] | several | - | - | 8104114, 11368292
FVSitr | fluvastatin [cytosol] ⇌ fluvastatin [endoplasmic reticulum] | several | - | - | -
oxidation of fluvastatin to 5-hydroxy-fluvastatin in hepatocytes | H+ + NADPH + O2 + fluvastatin → H2O + NADP+ + 5-hydroxy-fluvastatin | endoplasmic reticulum | 1.14.13.-, 1.14.14.1 | CYP2D6 or CYP2C9 or CYP2C8 or CYP3A4 | 10064574, 11368292, 8104114, 9804052
glucuronidation of 5-hydroxy-fluvastatin | UDP-glucuronate + 5-hydroxy-fluvastatin → H+ + UDP + 5-hydroxy-fluvastatin-glucuronide | endoplasmic reticulum | - | - | 8104114
5OHFVSGLUitr | 5-hydroxy-fluvastatin-glucuronide [cytosol] ⇌ 5-hydroxy-fluvastatin-glucuronide [endoplasmic reticulum] | several | - | - | -
glucuronidation of 6-hydroxy-fluvastatin | UDP-glucuronate + 5-hydroxy-fluvastatin → H+ + UDP + 6-hydroxy-fluvastatin-glucuronide | endoplasmic reticulum | - | - | 8104114
6OHFVSGLUitr | 6-hydroxy-fluvastatin-glucuronide [cytosol] ⇌ 6-hydroxy-fluvastatin-glucuronide [endoplasmic reticulum] | several | - | - | -
5OHFVSitr | 5-hydroxy-fluvastatin [endoplasmic reticulum] ⇌ 5-hydroxy-fluvastatin [cytosol] | several | - | - | -
efflux of 5-hydroxy-fluvastatin into bile for excretion into faeces | ATP [cytosol] + H2O [cytosol] + 5-hydroxy-fluvastatin [cytosol] → ADP [cytosol] + H+ [cytosol] + Pi [cytosol] + 5-hydroxy-fluvastatin [extracellular] | several | - | - | 16046661, 16026004, 11368292
oxidation of fluvastatin to 6-hydroxy-fluvastatin in hepatocytes | H+ + NADPH + O2 + fluvastatin → H2O + NADP+ + 6-hydroxy-fluvastatin | endoplasmic reticulum | 1.14.13.- | CYP2C9 | 10064574, 11368292, 8104114, 9804052
6OHFVSitr | 6-hydroxy-fluvastatin [cytosol] ⇌ 6-hydroxy-fluvastatin [endoplasmic reticulum] | several | - | - | -
oxidation of fluvastatin to N-desisopropyl-fluvastatin in hepatocytes | 4 H+ + NADPH + O2 + 3 SAH + fluvastatin → H2O2 + NADP+ + 3 SAM + N-desisopropyl-fluvastatin | endoplasmic reticulum | 1.14.13.- | CYP2C9 | 10064574, 11368292, 8104114, 9804052
DESFVSitr | N-desisopropyl-fluvastatin [cytosol] ⇌ N-desisopropyl-fluvastatin [endoplasmic reticulum] | several | - | - | -
glucuronidation of fluvastatin | UDP-glucuronate + fluvastatin → UDP + fluvstatin-glucuronide | endoplasmic reticulum | - | - | 15801541, 11950779, 8104114
fluvastatin acyl glucuronide lactonisation | fluvstatin-glucuronide → glucuronate + trans-lactone-fluvastatin | endoplasmic reticulum | - | - | 15801541, 11950779, 8104114
hydrolysis of lactone to fluvastatin in hepatocytes | H2O + trans-lactone-fluvastatin → H+ + fluvastatin | endoplasmic reticulum | - | - | 15801541, 11950779, 8104114
TLACFVSitr | trans-lactone-fluvastatin [endoplasmic reticulum] ⇌ trans-lactone-fluvastatin [cytosol] | several | - | - | -
exit of trans-lactone-fluvastatin into hepatic vein for excretion in urine | trans-lactone-fluvastatin [cytosol] ⇌ trans-lactone-fluvastatin [extracellular] | several | - | - | 8104114, 11368292
efflux of cerivastatin by P-gp or BCRP from the enterocytes into lumen | ATP [cytosol] + H2O [cytosol] + cerivastatin [cytosol] → ADP [cytosol] + H+ [cytosol] + Pi [cytosol] + cerivastatin [extracellular] | several | 7.6.2.2 | ABCB1 or ABCG2 | 20103563
cerivastatin uptake by hepatocytes by active transport | ATP [cytosol] + H2O [cytosol] + cerivastatin [extracellular] → ADP [cytosol] + H+ [cytosol] + Pi [cytosol] + cerivastatin [cytosol] | several | - | - | 10976657
cerivastatin uptake by enterocytes | cerivastatin [extracellular] ⇌ cerivastatin [cytosol] | several | - | - | 10976657
CRVSitr | cerivastatin [cytosol] ⇌ cerivastatin [endoplasmic reticulum] | several | - | - | -
demethylation of cerivastatin to M1 in hepatocytes | 2 H+ + NADPH + O2 + SAH + cerivastatin → H2O2 + NADP+ + SAM + cerivastatin-M1 | endoplasmic reticulum | 1.14.14.1, 1.14.13.- | CYP2C8 or CYP3A4 | 12433802, 9172950, 10976657, 20739906, 9804052, 11129127
hydroxylation of cerivastatin-M1 to M24 in hepatocytes | H+ + NADPH + O2 + cerivastatin-M1 → H2O + NADP+ + cerivastatin-M24 | endoplasmic reticulum | 1.14.14.1, 1.14.13.- | CYP2C8 or CYP3A4 | 10976657, 12433802, 9172950, 10976657, 20739906, 9804052, 11129127
CRVSM24itr | cerivastatin-M24 [endoplasmic reticulum] ⇌ cerivastatin-M24 [cytosol] | several | - | - | -
efflux of cerivastatin-M24 into bile | ATP [cytosol] + H2O [cytosol] + cerivastatin-M24 [cytosol] → ADP [cytosol] + H+ [cytosol] + Pi [cytosol] + cerivastatin-M24 [extracellular] | several | 7.6.2.2 | ABCG2 | -
exit of cerivastatin-M24 into hepatic vein | cerivastatin-M24 [cytosol] ⇌ cerivastatin-M24 [extracellular] | several | - | - | 10976657
glucuronidation of cerivastatin-M1 | UDP-glucuronate + cerivastatin-M1 → UDP + cerivastatin-M1-glucuronide | endoplasmic reticulum | 2.4.1.17 | UGT1A1 or UGT1A3 | 9172950, 11950779, 15801541
beta-glucuronidase of cerivastatin-M1-glucuronide to M1 form | H2O + cerivastatin-M1-glucuronide → glucuronate + H+ + cerivastatin-M1 | endoplasmic reticulum | 3.2.1.31 | - | 9172950, 11950779, 15801541
spontaneous lactonisation of cerivastatin-M1 acyl glucuronide | cerivastatin-M1-glucuronide → glucuronate + cerivastatin-M22 | endoplasmic reticulum | - | - | 9172950, 11950779, 15801541
CRVSM22itr | cerivastatin-M22 [endoplasmic reticulum] ⇌ cerivastatin-M22 [cytosol] | several | - | - | -
hydrolysis of cerivastatin-M22 (lactone) to M1 | H2O + cerivastatin-M22 → H+ + cerivastatin-M1 | cytosol | - | - | 9172950, 11950779, 15801541
exit of cerivastatin-M1 into hepatic vein | cerivastatin-M1 [cytosol] ⇌ cerivastatin-M1 [extracellular] | several | - | - | 10976657
efflux of cerivastatin-M1 into bile | ATP [cytosol] + H2O [cytosol] + cerivastatin-M1 [cytosol] → ADP [cytosol] + H+ [cytosol] + Pi [cytosol] + cerivastatin-M1 [extracellular] | several | 7.6.2.2 | ABCG2 | -
hydroxylation of cerivastatin to M23 in hepatocytes | H+ + NADPH + O2 + cerivastatin → H2O + NADP+ + cerivastatin-M23 | endoplasmic reticulum | 1.14.14.1 | CYP2C8 | 12433802, 9172950, 10976657, 20739906, 9804052, 11129127
demethylation of cerivastatin-M23 to M24 in hepatocytes | 2 H+ + NADPH + O2 + SAH + cerivastatin-M23 → H2O2 + NADP+ + SAM + cerivastatin-M24 | endoplasmic reticulum | 1.14.14.1, 1.14.13.- | CYP2C8 or CYP3A4 | 10976657, 12433802, 9172950, 10976657, 20739906, 9804052, 11129127
glucuronidation of cerivastatin-M23 | UDP-glucuronate + cerivastatin-M23 → UDP + cerivastatin-M23-glucuronide | endoplasmic reticulum | 2.4.1.17 | UGT1A1 or UGT1A3 | 9172950, 11950779, 15801541
beta-glucuronidase of cerivastatin-M23-glucuronide to M23 form | H2O + cerivastatin-M23-glucuronide → glucuronate + H+ + cerivastatin-M23 | endoplasmic reticulum | 3.2.1.31 | - | 9172950, 11950779, 15801541
spontaneous lactonisation of cerivastatin-M23 acyl glucuronide | cerivastatin-M23-glucuronide → glucuronate + cerivastatin-M31 | endoplasmic reticulum | - | - | 9172950, 11950779, 15801541
CRVSM31itr | cerivastatin-M31 [cytosol] ⇌ cerivastatin-M31 [endoplasmic reticulum] | several | - | - | -
conversion of lactone to acid form of atorvastatin in hepatocytes | H2O + atorvastatin-lactone → H+ + atorvastatin-acid | cytosol | 3.1.1.2 | PON3 | 11038166, 14531725, 11950779
uptake of atorvastatin by enterocytes by MCT1 | H+ [extracellular] + atorvastatin-acid [extracellular] ⇌ H+ [cytosol] + atorvastatin-acid [cytosol] | several | - | SLC16A1 | 10751037, 14695265, 9639576
passive diffusion of atorvastatin into enterocytes | atorvastatin-acid [extracellular] ⇌ atorvastatin-acid [cytosol] | several | - | - | 21710988, 14531725
efflux of atorvastatin acid by P-gp from the enterocytes into lumen | ATP [cytosol] + H2O [cytosol] + atorvastatin-acid [cytosol] → ADP [cytosol] + H+ [cytosol] + Pi [cytosol] + atorvastatin-acid [extracellular] | several | 7.6.2.2 | ABCB1 | 10751037, 15616150
lactonization of atorvastatin in hepatocytes | ATP + atorvastatin-acid → AMP + PPi + atorvastatin-lactone | cytosol | - | - | 11038166, 14531725, 11950779
passive diffusion of atorvastatin lactone into hepatocytes | atorvastatin-lactone [extracellular] ⇌ atorvastatin-lactone [cytosol] | several | - | - | 21710988, 14531725
efflux of atorvastatin lactone by P-gp from the enterocytes into lumen | ATP [cytosol] + H2O [cytosol] + atorvastatin-lactone [cytosol] → ADP [cytosol] + H+ [cytosol] + Pi [cytosol] + atorvastatin-lactone [extracellular] | several | 7.6.2.2 | ABCB1 | 15616150
ATVLACitr | atorvastatin-lactone [cytosol] ⇌ atorvastatin-lactone [endoplasmic reticulum] | several | - | - | -
cytochrome P450 (atorvastatin-lactone) | H+ + NADPH + O2 + atorvastatin-lactone → H2O + NADP+ + 2-hydroxy-atorvastatin-lactone / ortho-hydroxy-atorvastatin lactone | endoplasmic reticulum | 1.14.13.-, 1.14.14.1 | CYP3A5 or CYP3A4 | 14531725, 9804052, 12036392, 15998357, 16388406, 18720283
glucuronidation of 2-hydroxy-atorvastatin-lactone in hepatocytes | UDP-glucuronate + 2-hydroxy-atorvastatin-lactone / ortho-hydroxy-atorvastatin lactone → H+ + UDP + 2-hydroxy-atorvastatin-lactone-glucuronide | endoplasmic reticulum | 2.4.1.17 | UGT1A3 or UGT1A4 | 17470524, 16258024
2HATVLACGLUCitr | 2-hydroxy-atorvastatin-lactone-glucuronide [endoplasmic reticulum] ⇌ 2-hydroxy-atorvastatin-lactone-glucuronide [cytosol] | several | - | - | -
efflux of 2-hydroxy-atorvastatin-lactone-glucuronide into bile | ATP [cytosol] + H2O [cytosol] + 2-hydroxy-atorvastatin-lactone-glucuronide [cytosol] → ADP [cytosol] + H+ [cytosol] + Pi [cytosol] + 2-hydroxy-atorvastatin-lactone-glucuronide [extracellular] | several | - | ABCC2 or ABCB1 | 17470524, 16258024
cytochrome P450 (atorvastatin-lactone) | H+ + NADPH + O2 + atorvastatin-lactone → H2O + NADP+ + 4-hydroxy-atorvastatin-lactone / para-hydroxy-atorvastatin lactone | endoplasmic reticulum | 1.14.13.-, 1.14.14.1 | CYP3A5 or CYP3A4 | 14531725, 9804052, 12036392, 15998357, 16388406, 18720283
4HATVLACitr | 4-hydroxy-atorvastatin-lactone / para-hydroxy-atorvastatin lactone [endoplasmic reticulum] ⇌ 4-hydroxy-atorvastatin-lactone / para-hydroxy-atorvastatin lactone [cytosol] | several | - | - | -
conversion of 4-hydroxy-atorvastatin-lactone to its acid form in hepatocytes | H2O + 4-hydroxy-atorvastatin-lactone / para-hydroxy-atorvastatin lactone → H+ + 4-hydroxy-atorvastatin-acid / para-hydroxy-atorvastatin acid | cytosol | 3.1.1.2 | PON3 | 11038166, 14531725, 11950779
efflux of 4-hydroxy-atorvastatin-acid into bile | ATP [cytosol] + H2O [cytosol] + 4-hydroxy-atorvastatin-acid / para-hydroxy-atorvastatin acid [cytosol] → ADP [cytosol] + H+ [cytosol] + Pi [cytosol] + 4-hydroxy-atorvastatin-acid / para-hydroxy-atorvastatin acid [extracellular] | several | - | ABCC2 or ABCB1 | 17470524, 16258024
efflux of 4-hydroxy-atorvastatin-acid into portal blood | 4-hydroxy-atorvastatin-acid / para-hydroxy-atorvastatin acid [cytosol] ⇌ 4-hydroxy-atorvastatin-acid / para-hydroxy-atorvastatin acid [extracellular] | several | - | - | 14531725, 9804052, 12036392, 18720283
conversion of 4-hydroxy-atorvastatin-lactone to its acid form in hepatocytes | ATP + 4-hydroxy-atorvastatin-acid / para-hydroxy-atorvastatin acid → AMP + PPi + 4-hydroxy-atorvastatin-lactone / para-hydroxy-atorvastatin lactone | cytosol | - | - | 11038166, 14531725, 11950779
efflux of 4-hydroxy-atorvastatin-lactone into bile | ATP [cytosol] + H2O [cytosol] + 4-hydroxy-atorvastatin-lactone / para-hydroxy-atorvastatin lactone [cytosol] → ADP [cytosol] + H+ [cytosol] + Pi [cytosol] + 4-hydroxy-atorvastatin-lactone / para-hydroxy-atorvastatin lactone [extracellular] | several | - | ABCC2 or ABCB1 | 17470524, 16258024
efflux of 4-hydroxy-atorvastatin-lactone into portal blood | 4-hydroxy-atorvastatin-lactone / para-hydroxy-atorvastatin lactone [cytosol] ⇌ 4-hydroxy-atorvastatin-lactone / para-hydroxy-atorvastatin lactone [extracellular] | several | - | - | 14531725, 9804052, 12036392, 18720283
4HATVACIDitr | 4-hydroxy-atorvastatin-acid / para-hydroxy-atorvastatin acid [endoplasmic reticulum] ⇌ 4-hydroxy-atorvastatin-acid / para-hydroxy-atorvastatin acid [cytosol] | several | - | - | -
UDP glucuronosyltransferase (atorvastatin-lactone) | UDP-glucuronate + atorvastatin-lactone → H+ + UDP + atorvastatin-lactone-ether-glucuronide / G3 | endoplasmic reticulum | 2.4.1.17 | UGT2B7 or UGT1A1 or UGT1A8 or UGT1A3 or UGT1A4 | 17470524
atorvastatin-lactone-ether... hydrolysis | H2O + atorvastatin-lactone-ether-glucuronide / G3 → glucuronate + atorvastatin-lactone | endoplasmic reticulum | - | - | 17470524
ATVACIDitr | atorvastatin-acid [cytosol] ⇌ atorvastatin-acid [endoplasmic reticulum] | several | - | - | -
oxidation of atorvastatin acid to 2-hydroxy-atorvastatin-acid in hepatocytes | H+ + NADPH + O2 + atorvastatin-acid → H2O + NADP+ + 2-hydroxy-atorvastatin-acid / ortho-hydroxy-atorvastatin acid | endoplasmic reticulum | 1.14.13.-, 1.14.14.1 | CYP3A5 or CYP2C8 or CYP3A4 | 14531725, 9804052, 12036392, 15998357, 16388406, 18720283
glucuronidation of 2-hydroxy-atorvastatin-acid in hepatocytes | UDP-glucuronate + 2-hydroxy-atorvastatin-acid / ortho-hydroxy-atorvastatin acid → UDP + 2-hydroxy-atorvastatin-acyl-glucuronide | endoplasmic reticulum | 2.4.1.17 | UGT1A3 or UGT1A4 | 17470524, 16258024
2HATVACIDGLUCitr | 2-hydroxy-atorvastatin-acyl-glucuronide [endoplasmic reticulum] ⇌ 2-hydroxy-atorvastatin-acyl-glucuronide [cytosol] | several | - | - | -
efflux of 2-hydroxy-atorvastatin-acyl-glucuronide into bile | ATP [cytosol] + H2O [cytosol] + 2-hydroxy-atorvastatin-acyl-glucuronide [cytosol] → ADP [cytosol] + H+ [cytosol] + Pi [cytosol] + 2-hydroxy-atorvastatin-acyl-glucuronide [extracellular] | several | - | ABCC2 or ABCB1 | 17470524, 16258024
2HATVACIDitr | 2-hydroxy-atorvastatin-acid / ortho-hydroxy-atorvastatin acid [endoplasmic reticulum] ⇌ 2-hydroxy-atorvastatin-acid / ortho-hydroxy-atorvastatin acid [cytosol] | several | - | - | -
conversion of 2-hydroxy-atorvastatin-acid to its lactone form in hepatocytes | ATP + 2-hydroxy-atorvastatin-acid / ortho-hydroxy-atorvastatin acid → AMP + PPi + 2-hydroxy-atorvastatin-lactone / ortho-hydroxy-atorvastatin lactone | cytosol | - | - | 11038166, 14531725, 11950779
conversion of 2-hydroxy-atorvastatin-lactone to its acid form in hepatocytes | H2O + 2-hydroxy-atorvastatin-lactone / ortho-hydroxy-atorvastatin lactone → H+ + 2-hydroxy-atorvastatin-acid / ortho-hydroxy-atorvastatin acid | cytosol | 3.1.1.2 | PON3 | 11038166, 14531725, 11950779
efflux of 2-hydroxy-atorvastatin-acid into bile | ATP [cytosol] + H2O [cytosol] + 2-hydroxy-atorvastatin-acid / ortho-hydroxy-atorvastatin acid [cytosol] → ADP [cytosol] + H+ [cytosol] + Pi [cytosol] + 2-hydroxy-atorvastatin-acid / ortho-hydroxy-atorvastatin acid [extracellular] | several | - | ABCC2 or ABCB1 | 17470524, 16258024
efflux of 2-hydroxy-atorvastatin-acid into portal blood | 2-hydroxy-atorvastatin-acid / ortho-hydroxy-atorvastatin acid [cytosol] ⇌ 2-hydroxy-atorvastatin-acid / ortho-hydroxy-atorvastatin acid [extracellular] | several | - | - | 14531725, 9804052, 12036392, 18720283
efflux of 2-hydroxy-atorvastatin-lactone into bile | ATP [cytosol] + H2O [cytosol] + 2-hydroxy-atorvastatin-lactone / ortho-hydroxy-atorvastatin lactone [cytosol] → ADP [cytosol] + H+ [cytosol] + Pi [cytosol] + 2-hydroxy-atorvastatin-lactone / ortho-hydroxy-atorvastatin lactone [extracellular] | several | - | ABCC2 or ABCB1 | 17470524, 16258024
efflux of 2-hydroxy-atorvastatin-lactone into portal blood | 2-hydroxy-atorvastatin-lactone / ortho-hydroxy-atorvastatin lactone [cytosol] ⇌ 2-hydroxy-atorvastatin-lactone / ortho-hydroxy-atorvastatin lactone [extracellular] | several | - | - | 14531725, 9804052, 12036392, 18720283
oxidation of atorvastatin acid to 4-hydroxy-atorvastatin-acid in hepatocytes | H+ + NADPH + O2 + atorvastatin-acid → H2O + NADP+ + 4-hydroxy-atorvastatin-acid / para-hydroxy-atorvastatin acid | endoplasmic reticulum | 1.14.13.-, 1.14.14.1 | CYP3A5 or CYP2C8 or CYP3A4 | 14531725, 9804052, 12036392, 15998357, 16388406, 18720283
UDP glucuronosyltransferase (atorvastatin-acid) | UDP-glucuronate + atorvastatin-acid → UDP + atorvastatin-acyl-glucuronide / G2 | endoplasmic reticulum | 2.4.1.17 | UGT2B7 or UGT1A1 or UGT1A8 or UGT1A3 or UGT1A4 | 17470524
spontaneous conversion of glucuronide (G2) to lactone form of atorvastatin | atorvastatin-acyl-glucuronide / G2 → glucuronate + atorvastatin-lactone | endoplasmic reticulum | - | - | 17470524
UDP glucuronosyltransferase (atorvastatin-acid) | 2 UDP-glucuronate + atorvastatin-acid → 2 H+ + 2 UDP + atorvastatin-ether-glucuronide -G1 | endoplasmic reticulum | 2.4.1.17 | UGT1A9 or UGT1A3 or UGT1A4 | 17470524
atorvastatin-ether-glucuronide -G1 hydrolysis | 2 H2O + atorvastatin-ether-glucuronide -G1 → 2 glucuronate + atorvastatin-acid | endoplasmic reticulum | - | - | 17470524
uptake of torasemide into hepatocytes via OAT1 | AKG [cytosol] + Na+ [extracellular] + Torasemide [extracellular] ⇌ AKG [extracellular] + Na+ [cytosol] + Torasemide [cytosol] | several | - | SLC22A6 | 15039295, 16934049, 15592327, 10919840
uptake of torasemide into enterocytes via diffusion | Torasemide [extracellular] ⇌ Torasemide [cytosol] | several | - | - | -
TMDitr | Torasemide [cytosol] ⇌ Torasemide [endoplasmic reticulum] | several | - | - | -
tolyl methylhydroxylation of torasemide in hepatocytes | H+ + NADPH + O2 + Torasemide → H2O + NADP+ + Torasemide-M1 | endoplasmic reticulum | 1.14.13.- | CYP2C9 | 7891318, 9474471, 15592327, 16969365, 19442083
oxidation of torasemide-M1 to M5 in hepatocytes | O2 + Torasemide-M1 → H+ + H2O + Torasemide-M5 | endoplasmic reticulum | 1.14.13.- | CYP2C9 | 7891318, 9474471, 15592327, 16969365, 19442083
TMDM5itr | Torasemide-M5 [cytosol] ⇌ Torasemide-M5 [endoplasmic reticulum] | several | - | - | -
TMDM1itr | Torasemide-M1 [endoplasmic reticulum] ⇌ Torasemide-M1 [cytosol] | several | - | - | -
hydroxylation of torasemide to torasemide-M3 in hepatocytes | H+ + NADPH + O2 + Torasemide → H2O + NADP+ + Torasemide-M3 | endoplasmic reticulum | - | - | 7891318, 9474471, 15592327, 16969365, 19442083
TMDM3itr | Torasemide-M3 [cytosol] ⇌ Torasemide-M3 [endoplasmic reticulum] | several | - | - | -
efflux of losartan by P-gp from the enterocytes into lumen | ATP [cytosol] + H2O [cytosol] + Losartan [cytosol] → ADP [cytosol] + H+ [cytosol] + Pi [cytosol] + Losartan [extracellular] | several | 7.6.2.2 | ABCB1 | 20103563
uptake of losartan via diffusion into enterocytes | Losartan [extracellular] ⇌ Losartan [cytosol] | several | - | - | 10725273, 18824524
LSTNitr | Losartan [cytosol] ⇌ Losartan [endoplasmic reticulum] | several | - | - | -
oxidation of losartan to active metabolite EXP3174 (M6) in hepatocytes | O2 + Losartan → H+ + H2O + Losartan-E3174/ losartan-M6 | endoplasmic reticulum | 1.14.13.- | CYP2C9 or CYP3A4 | 16029066, 7736913, 1352222, 8529329, 7736926, 11408373
glucuronidation of losartan-M6 to losartan-M4 in hepatocytes | UDP-glucuronate + Losartan-E3174/ losartan-M6 → UDP + Losartan-M4 (glucuronide derivative) | endoplasmic reticulum | - | - | 16029066, 1352222, 18378273
LSTNM4itr | Losartan-M4 (glucuronide derivative) [cytosol] ⇌ Losartan-M4 (glucuronide derivative) [endoplasmic reticulum] | several | - | - | -
LST4EXPitr | Losartan-E3174/ losartan-M6 [endoplasmic reticulum] ⇌ Losartan-E3174/ losartan-M6 [cytosol] | several | - | - | -
formation of losartan-N1-glucuronide in hepatocytes | UDP-glucuronate + Losartan → UDP + Losartan-N1-glucuronide | endoplasmic reticulum | 2.4.1.17 | UGT1A10 | 18378273
LSTN1GLUCitr | Losartan-N1-glucuronide [cytosol] ⇌ Losartan-N1-glucuronide [endoplasmic reticulum] | several | - | - | -
oxidation of losartan to Losartan-M1 in hepatocytes | H+ + NADPH + O2 + Losartan → H2O + NADP+ + Losartan-M1 | endoplasmic reticulum | 1.14.13.- | CYP2C9 or CYP3A4 | 16029066, 1352222, 18378273
LSTNM1itr | Losartan-M1 [cytosol] ⇌ Losartan-M1 [endoplasmic reticulum] | several | - | - | -
oxidation of losartan to Losartan-M2 in hepatocytes | H+ + NADPH + O2 + Losartan → H2O + NADP+ + Losartan-M2 | endoplasmic reticulum | 1.14.13.- | CYP2C9 or CYP3A4 | 16029066, 1352222, 18378273
LSTNM2itr | Losartan-M2 [cytosol] ⇌ Losartan-M2 [endoplasmic reticulum] | several | - | - | -
oxidation of losartan to Losartan-M5 in hepatocytes | H+ + NADPH + O2 + Losartan → H2O + NADP+ + Losartan-M5 | endoplasmic reticulum | 1.14.13.- | CYP2C9 or CYP3A4 | 16029066, 1352222, 18378273
LSTNM5itr | Losartan-M5 [cytosol] ⇌ Losartan-M5 [endoplasmic reticulum] | several | - | - | -
UDP glucuronosyltransferase (Losartan) | UDP-glucuronate + Losartan → UDP + Losartan-N2-glucuronide / Losartan-M7 | endoplasmic reticulum | 2.4.1.17 | UGT2B7 or UGT2B17 or UGT1A9 or UGT1A1 or UGT1A8 or UGT1A10 or UGT1A3 or UGT1A7 or UGT1A4 | 16029066, 1352222, 18378273
LSTNM7itr | Losartan-N2-glucuronide / Losartan-M7 [endoplasmic reticulum] ⇌ Losartan-N2-glucuronide / Losartan-M7 [cytosol] | several | - | - | -
uptake of Losartan-N2-glucuronide / Losartan-M7 into hepatocytes via diffusion | Losartan-N2-glucuronide / Losartan-M7 [extracellular] ⇌ Losartan-N2-glucuronide / Losartan-M7 [cytosol] | several | - | - | 16029066
efflux of Losartan-N1-glucuronide into hepatic vein | Losartan-N1-glucuronide [cytosol] ⇌ Losartan-N1-glucuronide [extracellular] | several | - | - | 9918907, 16029066, 9518174, 1352222
efflux of Losartan-M1 into hepatic vein | Losartan-M1 [cytosol] ⇌ Losartan-M1 [extracellular] | several | - | - | 9918907, 16029066, 9518174, 1352222
efflux of Losartan-M2 into hepatic vein | Losartan-M2 [cytosol] ⇌ Losartan-M2 [extracellular] | several | - | - | 9918907, 16029066, 9518174, 1352222
efflux of Losartan-M4 (glucuronide derivative) into hepatic vein | Losartan-M4 (glucuronide derivative) [cytosol] ⇌ Losartan-M4 (glucuronide derivative) [extracellular] | several | - | - | 9918907, 16029066, 9518174, 1352222
efflux of Losartan-M5 into hepatic vein | Losartan-M5 [cytosol] ⇌ Losartan-M5 [extracellular] | several | - | - | 9918907, 16029066, 9518174, 1352222
efflux of N-desmethyl-rosuvastatin into bile | ATP [cytosol] + H2O [cytosol] + N-desmethyl-rosuvastatin [cytosol] → ADP [cytosol] + H+ [cytosol] + Pi [cytosol] + N-desmethyl-rosuvastatin [extracellular] | several | 7.6.2.2 | ABCG2 | -
oxidation of nifepine to nitropyridine metabolite in hepatocytes | NADP+ + nifedipine → H+ + NADPH + Nitropyridine metabolite of nifedipine | cytosol | - | - | 3203042, 12814972, 3609112
exit of nitropyridine metabolite of nifedipine into portal vein | Nitropyridine metabolite of nifedipine [cytosol] ⇌ Nitropyridine metabolite of nifedipine [extracellular] | several | - | - | 3203042
NFDNPYitr | Nitropyridine metabolite of nifedipine [cytosol] ⇌ Nitropyridine metabolite of nifedipine [endoplasmic reticulum] | several | - | - | -
demethylation of nitropyridine metabolite of nifedipine in hepatocytes | SAH + Nitropyridine metabolite of nifedipine → SAM + acid metabolite of nifedipine | endoplasmic reticulum | - | - | 3203042, 12814972, 3609112
oxidation of acid metabolite of nifedipine in hepatocytes | H+ + NADPH + O2 + acid metabolite of nifedipine → H2O + NADP+ + hydroxy metabolite of nifedipine | endoplasmic reticulum | 1.14.13.-, 1.14.14.1 | CYP3A5 or CYP3A4 | 3203042, 12814972, 3609112
NFDOHitr | hydroxy metabolite of nifedipine [endoplasmic reticulum] ⇌ hydroxy metabolite of nifedipine [cytosol] | several | - | - | -
lactonization of hydroxy metabolite of nifedipine in hepatocytes | H+ + hydroxy metabolite of nifedipine ⇌ H2O + lactone form of nifedipine | cytosol | - | - | 3203042, 12814972, 3609112
exit of lactone form of nifedipine into portal vein | lactone form of nifedipine [cytosol] ⇌ lactone form of nifedipine [extracellular] | several | - | - | 3203042
exit of hydroxy metabolite of nifedipine into portal vein | hydroxy metabolite of nifedipine [cytosol] ⇌ hydroxy metabolite of nifedipine [extracellular] | several | - | - | 3203042
NFDACitr | acid metabolite of nifedipine [endoplasmic reticulum] ⇌ acid metabolite of nifedipine [cytosol] | several | - | - | -
exit of acid metabolite of nifedipine into portal vein | acid metabolite of nifedipine [cytosol] ⇌ acid metabolite of nifedipine [extracellular] | several | - | - | 3203042
efflux of pitavastatin-M3 into bile | ATP [cytosol] + H2O [cytosol] + pitavastatin-M3 [cytosol] → ADP [cytosol] + H+ [cytosol] + Pi [cytosol] + pitavastatin-M3 [extracellular] | several | 7.6.2.2 | ABCG2 | -
efflux of rosuvastatin-5S-lactone into bile | ATP [cytosol] + H2O [cytosol] + rosuvastatin-5S-lactone [cytosol] → ADP [cytosol] + H+ [cytosol] + Pi [cytosol] + rosuvastatin-5S-lactone [extracellular] | several | 7.6.2.2 | ABCG2 | -
conversion of lactone to open acid form of rosuvastatin | H2O + rosuvastatin-5S-lactone → H+ + rosuvastatin | cytosol | 3.1.1.81 | PON3 | 14693307, 11256847, 22108655, 11950779, 15801541
efflux of thiomethyl-sulphoxide-acetaminophen-glucuronide into hepatic vein | ATP [cytosol] + H2O [cytosol] + thiomethyl-sulphoxide-acetaminophen-glucuronide [cytosol] → ADP [cytosol] + H+ [cytosol] + Pi [cytosol] + thiomethyl-sulphoxide-acetaminophen-glucuronide [extracellular] | several | - | - | 1026559, 11215692
3OHACMPitr | 3-hydroxy-acetaminophen [cytosol] ⇌ 3-hydroxy-acetaminophen [endoplasmic reticulum] | several | - | - | -
AM1ACCSitr | AM1Ac (cyclosporine) [cytosol] ⇌ AM1Ac (cyclosporine) [endoplasmic reticulum] | several | - | - | -
AM1CGLCitr | AM1c-glucuronide (cyclosporine) [cytosol] ⇌ AM1c-glucuronide (cyclosporine) [endoplasmic reticulum] | several | - | - | -
EPOXTACitr | 31-O-Desmethyl,19-Hydroxy,37, 39-Epoxy-tacrolimus [cytosol] ⇌ 31-O-Desmethyl,19-Hydroxy,37, 39-Epoxy-tacrolimus [endoplasmic reticulum] | several | - | - | -
FVSTETitr | des-isopropyl-dihydro-fluvastatin-tetranor [cytosol] ⇌ des-isopropyl-dihydro-fluvastatin-tetranor [endoplasmic reticulum] | several | - | - | -
glucuronidation of des-isopropyl-dihydro-fluvastatin-tetranor | UDP-glucuronate + des-isopropyl-dihydro-fluvastatin-tetranor → H+ + UDP + des-isopropyl-dihydro-fluvastatin-tetranor-glucuronide | endoplasmic reticulum | - | - | 8104114
FVSTETGLUitr | des-isopropyl-dihydro-fluvastatin-tetranor-glucuronide [cytosol] ⇌ des-isopropyl-dihydro-fluvastatin-tetranor-glucuronide [endoplasmic reticulum] | several | - | - | -
GTACMPitr | glucuronide-thiomethyl-acetaminophen conjugate [cytosol] ⇌ glucuronide-thiomethyl-acetaminophen conjugate [endoplasmic reticulum] | several | - | - | -
TSACMGLUCitr | thiomethyl-sulphoxide-acetaminophen-glucuronide [cytosol] ⇌ thiomethyl-sulphoxide-acetaminophen-glucuronide [endoplasmic reticulum] | several | - | - | -
H2O2itr | H2O2 [endoplasmic reticulum] ⇌ H2O2 [cytosol] | several | - | AQP11 or AQP8 | 31546170
UDPRIBc | H2O + NAD+ + UDP-glucuronate → CO2 + NADH + udp-ribose | cytosol | - | - | -
PAPSitr | PAPS [endoplasmic reticulum] ⇌ PAPS [cytosol] | several | - | - | -
sulphation of acetaminophen in hepatocytes | PAPS + acetaminophen/paracetamol → H+ + PAP + sulphate-conjugate-acetaminophen | cytosol | 2.8.2.1 | SULT1A1 | 2088871, 11535246, 9194521, 11215692
efflux of acetaminophen-sulphate into hepatic vein | ATP [cytosol] + H2O [cytosol] + sulphate-conjugate-acetaminophen [cytosol] → ADP [cytosol] + H+ [cytosol] + Pi [cytosol] + sulphate-conjugate-acetaminophen [extracellular] | several | - | ABCC3 or ABCC4 | 17640958
conjugation of cyclosporine with sulphate for excretion in hepatocytes | PAPS + cyclosporine → H+ + PAP + cyclosporine-sulphate | cytosol | - | - | 8361996
efflux of cyclosporine-sulphate into bile | ATP [cytosol] + H2O [cytosol] + cyclosporine-sulphate [cytosol] → ADP [cytosol] + H+ [cytosol] + Pi [cytosol] + cyclosporine-sulphate [extracellular] | several | - | - | 8361996, 8595701, 3276417, 1788988

Subsystem: Drug metabolism